Two-component system - Helicobacter pylori Gambia94/24
KEGG pathway heg02020
Organism: Helicobacter pylori Gambia94/24 (Prokaryotes > Bacteria > Campylobacterota > Helicobacter)
Genes are placed on KEGG's reference pathway by orthology. The organism may not use every step.
Class: Environmental Information Processing > Signal transduction

## Interactions and regulation (reference wiring, genes placed by orthology)
Key: -> activation, -| inhibition, => induced expression, =| repressed expression, --- binding, -+- dissociation, ..> indirect effect, -/- lost interaction, ... state change.
Acetoacetate is linked to HPGAM_01390 [atoS] (relation type not given)
the complex of HPGAM_05455 [cheA] + HPGAM_00440 [mcp]/HPGAM_00535 [mcp]/HPGAM_00555 [mcp] + HPGAM_05460 [cheW] -> HPGAM_02065 [cheY]; HPGAM_03170 [cheV]/HPGAM_00095 [cheV]/HPGAM_05450 [cheV] (phosphorylation)

## Genes
HPGAM_02305: protease DO [K04771; EC 3.4.21.107]
HPGAM_06865: putative heavy metal efflux pump CzcA [K07787]
HPGAM_00620: flagellin B [K02406]
HPGAM_03100: flagellin A [K02406]
fliA (HPGAM_02235): flagellar biosynthesis sigma factor [K02405]
HPGAM_04205: flagellar motor protein MotA [K02556]
dnaA (HPGAM_08060): chromosomal replication initiation protein [K02313]
HPGAM_07585: carbon storage regulator [K03563]
HPGAM_02615: glutamine synthetase [K01915; EC 6.3.1.2]
HPGAM_01390: putative histidine kinase sensor protein [K07710; EC 2.7.13.3]
HPGAM_03585: short-chain fatty acids transporter [K02106]
HPGAM_03600: acetyl-CoA acetyltransferase [K00626; EC 2.3.1.9]
HPGAM_03675: RNA polymerase factor sigma-54 [K03092]
HPGAM_03255: Ni/Fe-hydrogenase, b-type cytochrome subunit [K03620]
HPGAM_00440: methyl-accepting chemotaxis protein [K03406]
HPGAM_00535: methyl-accepting chemotaxis protein [K03406]
HPGAM_00555: Methyl-accepting chemotaxis protein tlpB; putative signal peptide [K03406]
HPGAM_05460: purine-binding chemotaxis protein CheW [K03408]
HPGAM_05455: histidine kinase [K03407; EC 2.7.13.3]
HPGAM_02065: Chemotactic response regulator, two-component system [K03413]
HPGAM_03170: Chemotaxis protein [K03415]
HPGAM_00095: chemotaxis protein (cheV) [K03415]
HPGAM_05450: putative chemotaxis protein [K03415]
HPGAM_08280: ubiquinol-cytochrome c reductase, iron-sulfur subunit [K00411; EC 7.1.1.8]
HPGAM_08285: ubiquinol-cytochrome c reductase cytochrome b subunit [K00412]
HPGAM_08290: ubiquinol cytochrome c oxidoreductase, cytochrome c1 subunit [K00413]
HPGAM_06330: cytochrome c-553 [K08738]
HPGAM_00745: cbb3-type cytochrome c oxidase subunit I [K00404; EC 7.1.1.9]
HPGAM_00750: cbb3-type cytochrome c oxidase subunit II [K00405]
HPGAM_00755: cytochrome c oxidase, cbb3-type, CcoQ subunit [K00407]
HPGAM_00760: cytochrome c oxidase, cbb3-type, subunit III [K00406]
